AGORA2 Staphylococcus aureus subsp aureus MRGR3: ROS detoxification
Organism: Staphylococcus aureus subsp aureus MRGR3
3 reactions and 8 genes.

1. Superoxide Dismutase (SPODM), EC 1.15.1.1
   2 proton + 2 superoxide => Hydrogen peroxide + O2  (cytosol)
   Genes: (MRGR3_RS16675 or MRGR3_RS13735) or (MRGR3_RS13735 or MRGR3_RS16675)
   KEGG R00275; MetaNetX MNXR104498

2. hydrogen peroxide reductase (thioredoxin) (THIORDXi), EC 1.11.1.7
   Hydrogen peroxide + Reduced thioredoxin => 2 Water + Oxidized thioredoxin  (cytosol)
   Genes: MRGR3_RS14345 or MRGR3_RS16145 or MRGR3_RS10390 or MRGR3_RS10155 or MRGR3_RS07310
   MetaNetX MNXR84323

3. Hydrogen-Peroxide:Hydrogen-Peroxide Oxidoreductase Ec:1.11.1.6 (r0010)
   2 Hydrogen peroxide => 2 Water + O2  (cytosol)
   Genes: MRGR3_RS08990
   MetaNetX MNXR1045

Genes: MRGR3_RS16675, MRGR3_RS13735, MRGR3_RS14345, MRGR3_RS16145, MRGR3_RS10390, MRGR3_RS10155, MRGR3_RS07310, MRGR3_RS08990